EMBL GEMs Oscillibacter ruminantium GH1, a genome-scale metabolic model of Oscillibacter ruminantium GH1: subsystems with one or two reactions
The model file names no subsystems; reactions are grouped by the subsystem or pathway that their identifiers have in BiGG, VMH, KEGG or MetaCyc, so a group may be only a fragment of its pathway.

Benzoate degradation
- Coenzyme A + 3-Oxoadipyl-CoA -> Acetyl-CoA + Succinyl-CoA in the cytosol. 3-oxoadipyl-CoA thiolase (EC 2.3.1.174), encoded by WP_040660027.1 or WP_040660251.1.

Aminosugars metabolism
- N-Acetyl-D-glucosamine 6-phosphate <-> N-Acetyl-D-glucosamine 1-phosphate in the cytosol. Phosphoacetylglucosamine mutase (EC 5.4.2.3), no gene assigned.

Murein Biosynthesis
- N-Acetyl-D-mannosamine + H2O + Phosphoenolpyruvate -> N-Acetylneuraminate + Phosphate in the cytosol. N-Acetylneuraminate pyruvate-lyase (EC 2.5.1.56), no gene assigned.

Fatty Acid Degradation
- Crotonoyl-CoA + H+ + Nicotinamide adenine dinucleotide - reduced -> Butanoyl-CoA + Nicotinamide adenine dinucleotide in the cytosol. Acyl-CoA dehydrogenase (butanoyl-CoA) (EC 1.3.99.2), encoded by WP_040662574.1 or WP_040662578.1 or WP_081579660.1.
- H+ + Trans-Hex-2-enoyl-CoA + Nicotinamide adenine dinucleotide - reduced -> Hexanoyl-CoA (n-C6:0CoA) + Nicotinamide adenine dinucleotide in the cytosol. Acyl-CoA dehydrogenase (hexanoyl-CoA) (EC 1.3.1.44), encoded by WP_040662578.1 or WP_081579660.1.

Nucleotides
- DAMP + DATP <-> 2 DADP in the cytosol. Adenylate kinase (d form), encoded by WP_040663528.1.

IMP Biosynthesis
- 5-amino-1-(5-phospho-D-ribosyl)imidazole + CO2 <-> 5-amino-1-(5-phospho-D-ribosyl)imidazole-4-carboxylate + H+ in the cytosol. Phosphoribosylaminoimidazole carboxylase (EC 4.1.1.21), encoded by WP_040659951.1.

Glycerolipid metabolism
- D-Glyceraldehyde + H+ + Nicotinamide adenine dinucleotide phosphate - reduced -> Glycerol + Nicotinamide adenine dinucleotide phosphate in the cytosol. Alcohol dehydrogenase  glycerol  NADP (EC 1.1.1.72), encoded by WP_081579583.1.
- ATP + Dihydroxyacetone -> ADP + Dihydroxyacetone phosphate + H+ in the cytosol. Dihydroxyacetone kinase (EC 2.7.1.29), encoded by WP_040659881.1.

Sulfur metabolism
- Adenosine 5'-phosphosulfate + Reduced thioredoxin -> AMP + 2 H+ + Sulfite + Oxidized thioredoxin in the cytosol. Adenosine 5'-phosphosulfate reductase; (EC 1.8.4.10), no gene assigned.
- 3 H2O + 3 Nicotinamide adenine dinucleotide phosphate + Methanethiol <-> 4 H+ + Methanesulfonate + 3 Nicotinamide adenine dinucleotide phosphate - reduced in the cytosol. Metanesulfonate reductase  NADPH2 (EC 1.8.2.2), no gene assigned.

ARG transport
- Ornithine [cytosol] + L-Arginine [extracellular space] <-> L-Arginine [cytosol] + Ornithine [extracellular space]. Arginine/ornithine antiporter, no gene assigned.

Starch and sucrose metabolism
- H2O + Cellobiose -> 2 D-Glucose in the cytosol. Beta-glucosidase (EC 3.2.1.74), encoded by WP_040660557.1.
- H2O + Maltose -> 2 D-Glucose in the cytosol. Alpha glucosidase (EC 3.2.1.20), encoded by WP_081579592.1.

Nitrogen metabolism
- ATP + CO2 + Ammonium <-> ADP + Carbamoyl phosphate + 2 H+ in the cytosol. Carbamate kinase (EC 2.7.2.2), encoded by WP_040659445.1 or WP_040662203.1.
- 2 H+ + 2 Nitric oxide + 2 Rubredoxin reduced -> H2O + Nitrous oxide + 2 Rubredoxin oxidized in the cytosol. Nitric oxide reductase (rubredoxin), encoded by (WP_040660375.1 and WP_040662029.1) or (WP_040660762.1 and WP_040662029.1).

Cellulose Metabolism
- Phosphate + Cellobiose <-> D-Glucose 1-phosphate + D-Glucose in the cytosol. Cellobiose phosphorylase (EC 2.4.1.20), encoded by WP_040661231.1.

Secondary transporters
- 2-Dehydro-3-deoxy-D-gluconate [extracellular space] + H+ [extracellular space] <-> 2-Dehydro-3-deoxy-D-gluconate [cytosol] + H+ [cytosol]. 2-dehydro-3-deoxy-D-gluconate transport via proton symport, reversible, encoded by WP_040658632.1.

Folate biosynthesis
- Dihydroneopterin -> Glycolaldehyde + 2 Amino 4 hydroxy 6 hydroxymethyl 7 8 dihydropteridine in the cytosol. Dihydroneopterin aldolase, no gene assigned.
- 4-Aminobenzoate + 2 Amino 4 hydroxy 6 hydroxymethyl 7 8 dihydropteridine -> Dihydropteroate + H2O in the cytosol. Dihydropteroate synthase, no gene assigned.

Phenylacetyl-CoA pathway
- Coenzyme A + 2 H2O + 1,2-Dihydroxy-1,2-dihydrophenylacetyl-CoA -> (3S)-3-Hydroxyadipyl-CoA + Acetyl-CoA + H+ + H2 in the cytosol. 1,2-Dihydroxy-1,2-dihydrophenylacetyl-CoA Hydratase/Isomerase/Ketothiolase complex, no gene assigned.

Riboflavin metabolism
- GTP + 3 H2O -> Formate + 2 H+ + Diphosphate + 2 5 Diamino 6 hydroxy 4 5 phosphoribosylamino pyrimidine in the cytosol. GTP cyclohydrolase II, encoded by WP_040659104.1.
- H+ + H2O + 2 5 Diamino 6 hydroxy 4 5 phosphoribosylamino pyrimidine -> 5-Amino-6-(5'-phosphoribosylamino)uracil + Ammonium in the cytosol. Diaminohydroxyphosphoribosylaminopyrimidine deaminase, encoded by WP_040659108.1.

Fatty Acid Metabolism
- 3 H+ + Malonyl-CoA + 2 Nicotinamide adenine dinucleotide phosphate - reduced + Octadecanoate (n-C18:0) -> CO2 + Coenzyme A + H2O + 2 Nicotinamide adenine dinucleotide phosphate + Arachidic acid in the cytosol. FAS200, no gene assigned.

Fatty acid synthesis
- 3 H+ + Malonyl-[acyl-carrier protein] + 2 Nicotinamide adenine dinucleotide phosphate - reduced + Octadecanoyl-ACP (n-C18:0ACP) -> Acyl carrier protein + CO2 + H2O + 2 Nicotinamide adenine dinucleotide phosphate + Eicosanoyl-ACP (n-C20:0) in the cytosol. Fatty acid biosynthesis (n-C20:0), no gene assigned.

Fructose and mannose metabolism
- D-Fructose 1-phosphate <-> Dihydroxyacetone phosphate + D-Glyceraldehyde in the cytosol. D Fructose 1 phosphate D glyceraldehyde 3 phosphate lyase (EC 4.1.2.13), encoded by WP_040659546.1.

Galactose metabolism
- Alpha-D-Galactose 1-phosphate + H+ + UTP <-> Diphosphate + UDPgalactose in the cytosol. Galactose 1 phosphate uridylyltransferase (EC 2.7.7.64), encoded by WP_040660818.1.

Glycine, serine and threonine metabolism
- Glycine + H+ + Lipoylprotein -> CO2 + S Aminomethyldihydrolipoylprotein in the cytosol. Glycine-cleavage complex (EC 1.4.4.2), encoded by WP_040662676.1 and WP_040662678.1 and WP_040662684.1 and WP_040662687.1.

One carbon pool by folate
- 5,6,7,8-Tetrahydrofolate + S Aminomethyldihydrolipoylprotein -> 5,10-Methylenetetrahydrofolate + Ammonium + Dihydrolipolprotein in the cytosol. Glycine cleavage complex (EC 2.1.2.10), encoded by WP_040662690.1 or (WP_040662687.1 and WP_040662690.1).

Glutathione metabolism
- 2 Reduced glutathione + Hydrogen peroxide -> Oxidized glutathione + 2 H2O in the cytosol. Glutathione peridoxase (EC 1.11.1.9), encoded by WP_040664250.1.

Nitrite metabolism
- 2 H+ + Nicotinamide adenine dinucleotide - reduced + Hydroxylamine -> H2O + Nicotinamide adenine dinucleotide + Ammonium in the cytosol. Hydroxylamine reductase (EC 1.7.99.1), encoded by WP_040658688.1.

Channel-type facilitator
- Potassium [cytosol] + H+ [extracellular space] -> H+ [cytosol] + Potassium [extracellular space]. Potassium transport out via proton antiport, encoded by WP_040661115.1 or WP_040661118.1 or WP_040661119.1.

Murein Recycling
- L-alanine-L-glutamate + H2O -> L-Alanine + L-Glutamate in the cytosol. L-alanyl-gamma-L-glutamate peptidase (EC 3.4.13.18), encoded by WP_040661222.1.

Photosynthesis
- H+ + Nicotinamide adenine dinucleotide phosphate - reduced + 0.5 O2 -> H2O + Nicotinamide adenine dinucleotide phosphate in the cytosol. Mehler reaction (EC 1.6.3.2), encoded by WP_040664253.1.

Redox Metabolism
- Nicotinamide adenine dinucleotide phosphate + 2 Mycothiol (reduced) <-> H+ + Nicotinamide adenine dinucleotide phosphate - reduced + Mycothiol (oxidized - dimer) in the cytosol. MYCTR, encoded by WP_040663105.1.
- Oxidized glutathione + 2 Mycothiol (reduced) <-> 2 Reduced glutathione + Mycothiol (oxidized - dimer) in the cytosol. MYCTR2, encoded by WP_040663105.1.

Nicotinate and nicotinamide metabolism
- H+ + Nicotinate + 5-Phospho-alpha-D-ribose 1-diphosphate -> Nicotinate D-ribonucleotide + Diphosphate in the cytosol. NAPRTase (EC 2.4.2.11), encoded by WP_040662074.1.

Other
- H+ + Ammonia <-> Ammonium in the cytosol. Ammomnium proton dissociation, spontaneous (no gene).

Biomass and maintenance functions
- ATP + H2O -> ADP + H+ + Phosphate in the cytosol. Nucleoside-triphosphatase (ATP) (EC 3.6.4.9), encoded by WP_040660467.1 or WP_040661420.1 or WP_051131531.1.
- ATP + H2O -> ADP + H+ + Phosphate in the cytosol. ATP maintenance requirement (EC 3.6.1.15, 3.6.1.3, 3.6.1.5), spontaneous (no gene).

Nitrate Reduction Pathway
- 5 H+ + Nitrite + 2 Ferredoxin (reduced form 4:2) -> H2O + 2 Ferredoxin (oxidized form 4:2) + Hydroxylamine in the cytosol. Nitrite Reductase (hydroxylamine forming), no gene assigned.

Photorespiration/Glyoxylate Degredation
- H+ + Oxalate -> CO2 + Formate in the cytosol. Oxalate decarboxylase (EC 4.1.1.2), encoded by WP_040658884.1.

Gluconeogenesis
- H+ + Pyruvate + Lipoamide -> CO2 + S-Acetyldihydrolipoamide in the cytosol. Pyruvate dehydrogenase (lipoamide) (EC 1.2.4.1), encoded by WP_040661190.1 or WP_040661676.1.
- Coenzyme A + S-Acetyldihydrolipoamide <-> Acetyl-CoA + Dihydrolipoamide in the cytosol. Pyruvate dehydrogenase (dihydrolipoamide) reversible (EC 2.3.1.12), encoded by WP_040662396.1.

Phenylalanine metabolism
- H2 + O2 + Phenylacetyl-CoA -> 1,2-Dihydroxy-1,2-dihydrophenylacetyl-CoA in the cytosol. Phenylacetyl-CoA oxygenase/reductase, no gene assigned.

Propanoate metabolism
- ATP + Bicarbonate + Propanoyl-CoA -> ADP + H+ + (S)-Methylmalonyl-CoA + Phosphate in the cytosol. Propionyl-CoA carboxylase (EC 6.4.1.3), encoded by WP_040659152.1.

Alanine, aspartate and glutamate metabolism
- Pyruvate + L-Serine <-> L-Alanine + Hydroxypyruvate in the cytosol. Serine-pyruvate aminotransferase (EC 2.6.1.51), no gene assigned.

SUCC transport
- ATP [cytosol] + H2O [cytosol] + Succinate [extracellular space] -> ADP [cytosol] + H+ [cytosol] + Phosphate [cytosol] + Succinate [cytosol]. Succinate transport via ABC system, encoded by WP_040662648.1.

Cofactor and Prosthetic Group Metabolism
- Hydrogen peroxide + Reduced thioredoxin -> 2 H2O + Oxidized thioredoxin in the cytosol. Hydrogen peroxide reductase (thioredoxin) (EC 1.11.1.16), encoded by WP_040664250.1.

ATP-driven transport
- ATP [cytosol] + H2O [cytosol] + L-Threonine [extracellular space] -> ADP [cytosol] + H+ [cytosol] + Phosphate [cytosol] + L-Threonine [cytosol]. L-threonine transport via ABC system, encoded by WP_040658905.1 and WP_040658909.1 and WP_040659193.1 and WP_040659196.1 and WP_081579593.1.

Thiamine metabolism
- H2O + Thiamin -> 4-Amino-5-hydroxymethyl-2-methylpyrimidine + 4-Methyl-5-(2-hydroxyethyl)-thiazole + H+ in the cytosol. Thiaminase (EC 3.5.99.2), no gene assigned.

Tryptophan metabolism
- 2-Oxoglutarate + L-Tryptophan <-> L-Glutamate + Indolepyruvate in the cytosol. Tryptophan transaminase (EC 2.6.1.27), encoded by WP_040658494.1 or WP_040658711.1 or WP_040660028.1 or WP_040660242.1 or WP_040663932.1.

Aminosugar metabolism
- H2O + UDP-N-acetyl-D-glucosamine -> N-Acetyl-D-mannosamine + H+ + UDP in the cytosol. UDP-N-acetyl-D-glucosamine 2-epimerase (Hydrolysis) (EC 5.1.3.7), encoded by WP_040661351.1.